# Cardiolipin Biosynthesis CL(i-13:0/a-21:0/i-20:0/i-16:0) (SMP0056496, PW057414)

Organism: Homo sapiens
Category: Disease

## Summary
Cardiolipin (CL) is an important component of the inner mitochondrial membrane where it constitutes about 20% of the total lipid composition. It is essential for the optimal function of numerous enzymes that are involved in mitochondrial energy metabolism. (Wikipedia) Cardiolipin biosynthesis occurs mainly in the mitochondria, but there also exists an alternative synthesis route for CDP-diacylglycerol that takes place in the endoplasmic reticulum. This second route may supplement this pathway. All membrane-localized enzymes are coloured dark green in the image. First, dihydroxyacetone phosphate (or glycerone phosphate) from glycolysis is used by the cytosolic enzyme glycerol-3-phosphate dehydrogenase [NAD(+)] to synthesize sn-glycerol 3-phosphate. Second, the mitochondrial outer membrane enzyme glycerol-3-phosphate acyltransferase esterifies an acyl-group to the sn-1 position of sn-glycerol 3-phosphate to form 1-acyl-sn-glycerol 3-phosphate (lysophosphatidic acid or LPA). Third, the enzyme 1-acyl-sn-glycerol-3-phosphate acyltransferase converts LPA into phosphatidic acid (PA or 1,2-diacyl-sn-glycerol 3-phosphate) by esterifying an acyl-group to the sn-2 position of the glycerol backbone. PA is then transferred to the inner mitochondrial membrane to continue cardiolipin synthesis. Fourth, magnesium-dependent phosphatidate cytidylyltransferase catalyzes the conversion of PA into CDP-diacylglycerol. Fifth, CDP-diacylglycerol--glycerol-3-phosphate 3-phosphatidyltransferase synthesizes phosphatidylglycerophosphate (PGP). Sixth, phosphatidylglycerophosphatase and protein-tyrosine phosphatase dephosphorylates PGP to form phosphatidylglycerol (PG). Last, cardiolipin synthase catalyzes the synthesis of cardiolipin by transferring a phosphatidyl group from a second CDP-diacylglycerol to PG. It requires a divalent metal cation cofactor. Newly synthesized cardiolipins undergo remodeling, a process carried out by the enzyme tafazzin. A mutated tafazzin gene disrupts this post-synthetic remodeling and causes Barth syndrome (BTHS), an X-linked human disease (PMID: 16973164). BTHS patients seem to lack acyl specificity and consequently, many potential cardiolipin species can exist (PMID: 16226238).

## Proteins
Phosphatidate cytidylyltransferase 2 (CDS2, O95674); Cardiolipin synthase (CRLS1, Q9UJA2); CDP-diacylglycerol--glycerol-3-phosphate 3-phosphatidyltransferase, mitochondrial (PGS1, Q32NB8); Glycerol-3-phosphate acyltransferase 1, mitochondrial (GPAM, Q9HCL2); Glycerol-3-phosphate dehydrogenase [NAD(+)], cytoplasmic (GPD1, P21695); Phosphatidylglycerophosphatase and protein-tyrosine phosphatase 1 (PTPMT1, Q8WUK0); 1-acyl-sn-glycerol-3-phosphate acyltransferase epsilon (AGPAT5, Q9NUQ2)

## Metabolites
Anteisoheneicosanoyl-CoA; CDP-DG(i-13:0/a-21:0); CDP-DG(i-20:0/i-16:0); CL(i-13:0/a-21:0/i-20:0/i-16:0); Coenzyme A; Cytidine monophosphate; Cytidine triphosphate; Dihydroxyacetone phosphate; Glycerol 3-phosphate; Hydrogen Ion; Isotridecanoyl-CoA; LPA(i-13:0/0:0); NAD; NADH; PA(i-13:0/a-21:0); PG(i-13:0/a-21:0); PGP(i-13:0/a-21:0); Phosphate; Pyrophosphate; Water

## Steps
1. NADH + Dihydroxyacetone phosphate + Hydrogen Ion => NAD + Glycerol 3-phosphate; catalyst: Glycerol-3-phosphate dehydrogenase [NAD(+)], cytoplasmic (GPD1)
2. Isotridecanoyl-CoA + Glycerol 3-phosphate => Coenzyme A + LPA(i-13:0/0:0); catalyst: Glycerol-3-phosphate acyltransferase 1, mitochondrial (GPAM)
3. LPA(i-13:0/0:0) + Anteisoheneicosanoyl-CoA => Coenzyme A + PA(i-13:0/a-21:0); catalyst: 1-acyl-sn-glycerol-3-phosphate acyltransferase epsilon (AGPAT5)
4. Cytidine triphosphate + PA(i-13:0/a-21:0) => Pyrophosphate + CDP-DG(i-13:0/a-21:0); catalyst: Phosphatidate cytidylyltransferase 2 (CDS2); EC 2.7.7.41
5. CDP-DG(i-13:0/a-21:0) + Glycerol 3-phosphate => Cytidine monophosphate + PGP(i-13:0/a-21:0); catalyst: CDP-diacylglycerol--glycerol-3-phosphate 3-phosphatidyltransferase, mitochondrial (PGS1); EC 2.7.8.5
6. PGP(i-13:0/a-21:0) + Water => PG(i-13:0/a-21:0) + Phosphate; catalyst: Phosphatidylglycerophosphatase and protein-tyrosine phosphatase 1 (PTPMT1)
7. CDP-DG(i-20:0/i-16:0) + PG(i-13:0/a-21:0) => CL(i-13:0/a-21:0/i-20:0/i-16:0) + Cytidine monophosphate; catalyst: Cardiolipin synthase (CRLS1)

## Linked pathways
Glycolysis via Dihydroxyacetone phosphate

## References
PMID 16678169, PMID 21173190, PMID 22409430, PMID 18238778, PMID 16460752, PMID 24549054, PMID 7772607, PMID 14702039, PMID 17974005